Citric acid cycle in Bifidobacterium animalis lactis BB-12
Subsystem of AGORA 1.03 Bifidobacterium animalis lactis BB-12, a genome-scale metabolic model of Bifidobacterium animalis lactis BB-12. It holds 16 reactions and 8 genes.

1. Aconitase (ACONT), EC 4.2.1.3
   Citrate <=> Isocitrate  (cytosol)
   Genes: 552531.5.peg.6

2. aconitase (half-reaction B, Isocitrate hydro-lyase) (ACONTb), EC 4.2.1.3
   cis-Aconitate + H2O <=> Isocitrate  (cytosol)
   Genes: 552531.5.peg.6

3. Isocitrate Dehydrogenase (NADP) (ICDHy)
   Isocitrate + NADP+ => 2-Oxoglutarate + CO2 + NADPH  (cytosol)
   Genes: 552531.5.peg.1271

4. aconitase (half-reaction A, Citrate hydro-lyase) (ACONTa), EC 4.2.1.3
   Citrate <=> cis-Aconitate + H2O  (cytosol)
   Genes: 552531.5.peg.6

5. Oxaloacetate synthase, reversible (OAASr)
   Citrate + CoA + H+ <=> Acetyl-CoA + H2O + Oxaloacetate  (cytosol)
   Genes: 552531.5.peg.1043

6. Malate Dehydrogenase (MDH), EC 1.1.1.299, 1.1.1.37
   (S)-malate(2-) + NAD+ <=> H+ + NADH + Oxaloacetate  (cytosol)

7. phosphoenolpyruvate carboxykinase (PPCK), EC 4.1.1.49
   ATP + Oxaloacetate => ADP + CO2 + Phosphoenolpyruvate  (cytosol)

8. succinate dehyrdogenase (SUCD4)
   FADH2 + Ubiquinone-8 <=> FAD + Ubiquinol-8  (cytosol)
   Genes: 552531.5.peg.1574 and 552531.5.peg.1573

9. fumarate reductase (FRD2)
   Fumarate + Menaquinol 8 => Menaquinone 8 + Succinate  (cytosol)
   Genes: (552531.5.peg.1574 and 552531.5.peg.1573) or 552531.5.peg.1573

10. succinate dehydrogenase (irreversible) (menaquinone8) (SUCDimq)
   Menaquinone 8 + Succinate => Fumarate + Menaquinol 8  (cytosol)
   Genes: 552531.5.peg.1573 and 552531.3.peg.1547

11. fumarate reductase (FRD3), EC 1.3.99.1
   2-Demethylmenaquinol 8 + Fumarate => 2-Demethylmenaquinone 8 + Succinate  (cytosol)
   Genes: (552531.5.peg.1574 and 552531.5.peg.1573) or 552531.5.peg.1573

12. succinate dehydrogenase (SUCD1), EC 1.3.5.1
   FAD + Succinate <=> FADH2 + Fumarate  (cytosol)
   Genes: 552531.5.peg.1574 and 552531.5.peg.1573

13. fumarate reductase (FRD7)
   Fumarate + Ubiquinol-8 => Ubiquinone-8 + Succinate  (cytosol)

14. succinate dehydrogenase (irreversible) (SUCDi)
   Ubiquinone-8 + Succinate => Fumarate + Ubiquinol-8  (cytosol)
   Genes: (552531.5.peg.1574 and 552531.5.peg.1573) or 552531.5.peg.1573

15. Fumarase (FUM), EC 4.2.1.2
   Fumarate + H2O <=> (S)-malate(2-)  (cytosol)

16. succinyl-CoA synthetase (ADP-forming) (SUCOAS), EC 6.2.1.5
   ATP + CoA + Succinate <=> ADP + phosphate + Succinyl-CoA  (cytosol)
   Genes: 552531.5.peg.1318 and 552531.5.peg.1319

Genes: 552531.5.peg.6, 552531.5.peg.1574, 552531.5.peg.1573, 552531.5.peg.1271, 552531.5.peg.1043, 552531.3.peg.1547, 552531.5.peg.1318, 552531.5.peg.1319